Purine synthesis in Helicobacter pylori Hp H 11
Subsystem of AGORA2 Helicobacter pylori Hp H 11, a genome-scale metabolic model of Helicobacter pylori Hp H 11, version 2.01. It holds 11 reactions and 6 genes.
Reactions are grouped by the subsystem they have in other AGORA2 strains.

- N6-(1,2-Dicarboxyethyl)-AMP <=> AMP + Fumarate in the cytoplasm. adenylsuccinate lyase (EC 4.3.2.2), encoded by WP_000893907.1 or AYS41_RS02765 or AYS41_RS02765 or WP_000893907.1.
- (S)-2-[5-Amino-1-(5-phospho-D-ribosyl)imidazole-4-carboxamido]succinate <=> 5-Amino-1-(5-Phospho-D-ribosyl)imidazole-4-carboxamide + Fumarate in the cytoplasm. adenylosuccinate lyase (EC 4.3.2.2), encoded by AYS41_RS02765 or WP_000893907.1 or AYS41_RS02765 or WP_000893907.1.
- 10-Formyltetrahydrofolate + 5-Amino-1-(5-Phospho-D-ribosyl)imidazole-4-carboxamide <=> 5-Formamido-1-(5-phospho-D-ribosyl)imidazole-4-carboxamide + 5,6,7,8-Tetrahydrofolate in the cytoplasm. Phosphoribosylaminoimidazolecarboxamide Formyltransferase (EC 2.1.2.3), no gene assigned.
- H2O + IMP <=> 5-Formamido-1-(5-phospho-D-ribosyl)imidazole-4-carboxamide in the cytoplasm. IMP Cyclohydrolase (EC 2.1.2.3, 3.5.4.10), no gene assigned.
- L-glutamine + H2O + 5-Phospho-alpha-D-ribose 1-diphosphate => L-glutamate + Diphosphate + 5-Phospho-beta-D-ribosylamine in the cytoplasm. Glutamine Phosphoribosyldiphosphate Amidotransferase (EC 2.4.2.14), encoded by AYS41_RS07370 or WP_000658939.1.
- ATP + Glycine + 5-Phospho-beta-D-ribosylamine => ADP + N1-(5-Phospho-D-ribosyl)glycinamide + H+ + phosphate in the cytoplasm. phosphoribosylglycinamide synthetase (EC 6.3.4.13), encoded by 992064.3.1454.peg.
- 10-Formyltetrahydrofolate + N1-(5-Phospho-D-ribosyl)glycinamide => N2-Formyl-N1-(5-phospho-D-ribosyl)glycinamide + H+ + 5,6,7,8-Tetrahydrofolate in the cytoplasm. phosphoribosylglycinamide formyltransferase, irreversible (EC 2.1.2.2), no gene assigned.
- ATP + N2-Formyl-N1-(5-phospho-D-ribosyl)glycinamide + L-glutamine + H2O => ADP + 2-(Formamido)-N1-(5-phospho-D-ribosyl)acetamidine + L-glutamate + H+ + phosphate in the cytoplasm. Phosphoribosylformylglycinamidine Synthase (EC 6.3.5.3), no gene assigned.
- ATP + 2-(Formamido)-N1-(5-phospho-D-ribosyl)acetamidine => ADP + 5-amino-1-(5-phospho-D-ribosyl)imidazole + 2 H+ + phosphate in the cytoplasm. phosphoribosylaminoimidazole synthase (EC 6.3.3.1), encoded by 992064.3.581_11.peg.
- 5-amino-1-(5-phospho-D-ribosyl)imidazole + ATP + Bicarbonate => 5-amino-1-(5-phospho-D-ribosyl)imidazole-4-carboxylate + ADP + H+ + phosphate in the cytoplasm. Phosphoribosylaminoimidazole carboxylase (EC 4.1.1.21), no gene assigned.
- 5-amino-1-(5-phospho-D-ribosyl)imidazole-4-carboxylate + L-aspartate + ATP => (S)-2-[5-Amino-1-(5-phospho-D-ribosyl)imidazole-4-carboxamido]succinate + ADP + H+ + phosphate in the cytoplasm. phosphoribosylaminoimidazolesuccinocarboxamide synthase (EC 6.3.2.6), no gene assigned.

Genes: WP_000893907.1, AYS41_RS02765, AYS41_RS07370, WP_000658939.1, 992064.3.1454.peg, 992064.3.581_11.peg